Phenylalanine metabolism in Agathobaculum desmolans (metagenomic species pangenome msp_0952)
Subsystem of Gut microbiome atlas model msp_0952, a genome-scale metabolic model of Agathobaculum desmolans (metagenomic species pangenome msp_0952). It holds 3 reactions.
The model file names no subsystems; reactions are grouped by the subsystem or pathway that their identifiers have in BiGG, VMH, KEGG or MetaCyc, so a group may be only a fragment of its pathway.

- 2-Oxoglutarate + L-Phenylalanine ⇌ L-Glutamate + Phenylpyruvate in the cytosol. L-Phenylalanine:2-oxoglutarate aminotransferase (EC 2.6.1.1, 2.6.1.1, 2.6.1.9, 2.6.1.5, 2.6.1.57, 2.6.1.58, 2.6.1.9), no gene assigned.
- H2O + H+ + 2-Phenylacetamide ⇌ NH3 + PACT in the cytosol. 2-phenylacetamide amidohydrolase (EC 3.5.1.4), no gene assigned.
- NADH + H+ + 3-Oxoadipyl-CoA → NAD + (3S)-3-Hydroxyadipyl-CoA in the cytosol. (S)-3-hydroxyacyl-CoA:NAD+ oxidoreductase (EC 1.1.1.35), no gene assigned.